KBase model GCF_001456065.2: Pentose phosphate pathway
Organism: Clostridium butyricum
12 reactions and 29 genes.
The model file names no subsystems; reactions are grouped by the subsystem or pathway that their identifiers have in BiGG, VMH, KEGG or MetaCyc, so a group may be only a fragment of its pathway.

reaction | equation | compartment | EC | gene rule | PMID
ATP:D-ribose 5-phosphotransferase | ATP + D-Ribose <=> ADP + H+ + ribose-5-phosphate | cytosol | 2.7.1.15 | ATN24_RS18330 | -
D-ribose-5-phosphate aldose-ketose-isomerase | ribose-5-phosphate <=> D-Ribulose5-phosphate | cytosol | 5.3.1.6 | ATN24_RS17890 or ATN24_RS03755 | -
D-Ribulose-5-phosphate 3-epimerase | D-Ribulose5-phosphate <=> D-Xylulose5-phosphate | cytosol | 5.1.3.1 | ATN24_RS07395 and ATN24_RS14380 | -
Sedoheptulose-7-phosphate:D-glyceraldehyde-3-phosphate glycolaldehyde transferase | Glyceraldehyde3-phosphate + Sedoheptulose7-phosphate <=> ribose-5-phosphate + D-Xylulose5-phosphate | cytosol | 2.2.1.1 | (ATN24_RS18360 and ATN24_RS14855) or (ATN24_RS14335 and ATN24_RS14390 and ATN24_RS00160) or (ATN24_RS14395 and ATN24_RS00165 and ATN24_RS14340) | -
ATP:D-ribose-5-phosphate diphosphotransferase | ATP + ribose-5-phosphate <=> AMP + H+ + PRPP | cytosol | 2.7.6.1 | ATN24_RS09345 and ATN24_RS01960 | -
D-Ribose 1,5-phosphomutase | Ribose 1-phosphate <=> ribose-5-phosphate | cytosol | 5.4.2.2, 5.4.2.7 | ATN24_RS14345 and ATN24_RS14305 | -
ATP:2-dehydro-3-deoxy-D-gluconate 6-phosphotransferase | ATP + 2-keto-3-deoxygluconate <=> ADP + H+ + 2-Keto-3-deoxy-6-phosphogluconate | cytosol | 2.7.1.178, 2.7.1.45 | ATN24_RS13295 and ATN24_RS11465 | -
2-dehydro-3-deoxy-D-gluconate-6-phosphate D-glyceraldehyde-3-phosphate-lyase | 2-Keto-3-deoxy-6-phosphogluconate <=> Pyruvate + Glyceraldehyde3-phosphate | cytosol | 4.1.2.-, 4.1.2.14 | ATN24_RS13290 and ATN24_RS11470 | -
sedoheptulose-7-phosphate:D-glyceraldehyde-3-phosphate glyceronetransferase | Glyceraldehyde3-phosphate + Sedoheptulose7-phosphate <=> D-fructose-6-phosphate + D-Erythrose4-phosphate | cytosol | 2.2.1.2 | ATN24_RS18790 and ATN24_RS14325 and ATN24_RS17790 and ATN24_RS14860 and ATN24_RS18355 and ATN24_RS14385 | -
2-deoxy-D-ribose-5-phosphate acetaldehyde-lyase (D-glyceraldehyde-3-phosphate-forming) | deoxyribose-5-phosphate <=> Acetaldehyde + Glyceraldehyde3-phosphate | cytosol | 4.1.2.4 | ATN24_RS18225 and ATN24_RS05490 | -
2-Deoxy-D-ribose 1-phosphate 1,5-phosphomutase | deoxyribose-1-phosphate <=> deoxyribose-5-phosphate | cytosol | 5.4.2.7 | ATN24_RS14345 and ATN24_RS14305 | -
Deoxyribokinase | ADP + H+ + deoxyribose-5-phosphate <=> ATP + Thyminose | cytosol | 2.7.1.15 | ATN24_RS18330 | -